Reactions with no subsystem in Corynebacterium pseudotuberculosis (strain I19)
Subsystem of Path2Models BMID000000142662, a genome-scale metabolic model of Corynebacterium pseudotuberculosis (strain I19). It holds 15 reactions and 21 genes.

reaction | equation | compartment | EC | gene rule | PMID
succinate:acceptor oxidoreductase | AH2 + fumarate(2-) <=> succinate(2-) + an oxidized electron acceptor | intracellular | 1.3.99.1 | CpI19_0244 or CpI19_0245 or CpI19_0246 | -
O3-acetyl-L-serine:thiosulfate 2-amino-2-carboxyethyltransferase (reducing, L-cysteine-forming) | H(+) + thioredoxin + trioxidosulfanidosulfate(1-) + O-acetyl-L-serine zwitterion <=> thioredoxin disulfide + acetate + L-cysteine zwitterion + HSO(3)(-) | intracellular | 2.5.1.47, 2.5.1.49, 4.2.99.8 | CpI19_1707 | -
citrate oxaloacetate-lyase (forming acetate from the pro-S carboxymethyl group of citrate) | citrate <=> acetate + oxaloacetate | intracellular | 4.1.3.6 | CpI19_0650 or CpI19_1164 or CpI19_0604 | -
2-Acetolactate pyruvate-lyase (carboxylating) | pyruvate + 2-Hydroxyethyl-ThPP <=> H(+) + 2-acetyllactate + Thiamine diphosphate | intracellular | 2.2.1.6 | CpI19_0892 | -
methanol:hydrogen-peroxide oxidoreductase | 2 H2O + formaldehyde <=> methanol + hydrogen peroxide | intracellular | 1.11.1.21, 1.11.1.6, 1.11.1.7 | CpI19_0175 | -
citrate hydroxymutase | isocitrate(3-) <=> citrate | intracellular | 4.2.1.3 | CpI19_1081 | -
2-oxoglutarate:[dihydrolipoyllysine-residue succinyltransferase]-lipoyllysine 2-oxidoreductase (decarboxylating, acceptor-succinylating) | 2 H(+) + 2-oxoglutarate + Enzyme N6-(lipoyl)lysine <=> CO(2) + [Dihydrolipoyllysine-residue succinyltransferase] S-succinyldihydrolipoyllysine | intracellular | 1.2.4.2 | CpI19_0242 or CpI19_0475 or CpI19_1441 | -
pyruvate:NAD+ 2-oxidoreductase (CoA-acetylating) | CoA + pyruvate + NAD(+) <=> NADH(2-) + CO(2) + acetyl-CoA(4-) | intracellular | 1.2.1.-, 1.2.1.51, 1.2.4.1, 1.8.1.4, 2.3.1.12 | CpI19_0242 or CpI19_0254 or CpI19_0475 or CpI19_1504 | -
Acetyl-CoA:carbon-dioxide ligase (ADP-forming) | acetyl-CoA(4-) + Carboxybiotin-carboxyl-carrier protein <=> malonyl-CoA(5-) + Holo-[carboxylase] | intracellular | 6.4.1.2 | CpI19_0606 or CpI19_0479 | -
biotin-carboxyl-carrier-protein:carbon-dioxide ligase (ADP-forming) | ATP + bicarbonate + Holo-[carboxylase] <=> Carboxybiotin-carboxyl-carrier protein + ADP + phosphate | intracellular | 6.3.4.14 | CpI19_0479 or CpI19_0606 | -
2-Oxoglutarate dehydrogenase complex | CoA + 2-oxoglutarate + NAD(+) <=> NADH(2-) + CO(2) + succinyl-CoA(5-) | intracellular | 1.2.1.52, 1.2.4.2, 1.8.1.4, 2.3.1.61 | CpI19_0242 or CpI19_0475 or CpI19_1441 | -
RXN-13158.c | NAD(+) + (2R,3S)-3-isopropylmalate(2-) <=> NADH(2-) + CO(2) + 4-methyl-2-oxopentanoate | intracellular | 1.1.1.85 | CpI19_0898 | -
L-Histidinol:NAD+ oxidoreductase | 3 H(+) + 2 NADH(2-) + L-histidine zwitterion <=> L-histidinol(1+) + H2O + 2 NAD(+) | intracellular | 1.1.1.23 | CpI19_1364 | -
3-isopropylmalate dehydratase | (2S)-2-isopropylmalate(2-) <=> (2R,3S)-3-isopropylmalate(2-) | intracellular | 4.2.1.33 | CpI19_0910 or CpI19_0911 | -
BIOMASS_REACTION | glycine + L-tyrosine zwitterion + L-aspartate(1-) + L-lysinium(1+) + L-threonine zwitterion + L-isoleucine zwitterion + L-leucine zwitterion + L-valine zwitterion + L-argininium(1+) + L-asparagine zwitterion + glutamate(1-) + L-glutamine zwitterion + L-proline + L-histidine zwitterion + L-alanine zwitterion + L-serine + L-cysteine zwitterion + L-methionine zwitterion + L-phenylalanine + L-tryptophan zwitterion + AMP + GMP(3-) + CMP + UMP(2-) + dAMP + dGMP(2-) + dCMP(2-) + dTMP + glycogen + ATP => ADP + phosphate + biomass | biomass | - | - | -